11172 (SBRG/Pseudomonas_putida_GEMs): Cell Envelope Biosynthesis, O antigen Biosynthesis
Organism: an organism or community that the file does not name
7 reactions and 9 genes.
The model file names no subsystems; reactions are grouped by the subsystem or pathway that their identifiers have in BiGG, VMH, KEGG or MetaCyc, so a group may be only a fragment of its pathway.

reaction | equation | compartment | EC | gene rule | PMID
UDP D GlcNAc 4 6 dehydratase | UDP-N-acetyl-D-glucosamine => H2O + UDP 2 acetamido 2 6 dideoxy D xylo 4 hexulose | cytosol | - | PP_1805 | -
UDP 2 acetamido 2 6 dideoxy D xylo 4 hexulose | H+ + Nicotinamide adenine dinucleotide - reduced + UDP 2 acetamido 2 6 dideoxy D xylo 4 hexulose => Nicotinamide adenine dinucleotide + UDP 2 acetamido 2 deoxy D quinovose | cytosol | - | PP_1803 | -
UDP 2 acetamido 2 deoxy D quinovoseundecaprenylphosphate transferase | Undecaprenyl phosphate + UDP 2 acetamido 2 deoxy D quinovose => UMP + Undecaprenyl diphospho 2 acetamido 2 deoxy D quinovose | cytosol | - | PP_1804 | -
O specific antigen B band Pputida transport via flipase | Undecaprenyl diphospho 2 acetamido 2 deoxy D quinovose [cytosol] => Undecaprenyl diphospho 2 acetamido 2 deoxy D quinovose [compartment p] | several | - | - | -
Pseudomonas LPS O antigen ligase periplasm | Lipopolysaccharide core Pputida + Undecaprenyl diphospho 2 acetamido 2 deoxy D quinovose => H+ + Lipopolysacharide LPS from P putida KT2440 + Undecaprenyl diphosphate | compartment p | - | PP_4936 | -
P putida exopolysacharide LPS transport via ABC system periplasm to extracellular | ATP [cytosol] + H2O [cytosol] + Lipopolysacharide LPS from P putida KT2440 [compartment p] => ADP [cytosol] + H+ [cytosol] + Lipopolysacharide LPS from P putida KT2440 [extracellular space] + Phosphate [cytosol] | several | - | PP_0954 and PP_0953 and PP_0955 and PP_0982 and PP_0983 | -
UDP 2 acetamido 2 6 dideoxy D xylo 4 hexulose | H+ + Nicotinamide adenine dinucleotide phosphate - reduced + UDP 2 acetamido 2 6 dideoxy D xylo 4 hexulose => Nicotinamide adenine dinucleotide phosphate + UDP 2 acetamido 2 deoxy D quinovose | cytosol | - | PP_1803 | -

Genes: PP_4936, PP_0954, PP_0953, PP_0955, PP_0982, PP_0983, PP_1805, PP_1803, PP_1804